One subsystem of AGORA2 Streptococcus agalactiae FSL S3 137, a genome-scale metabolic model of Streptococcus agalactiae FSL S3 137, version 2.01: 13 reactions and 15 genes.

1. 3,4-Dihydroxy-2-butanone-4-phosphate synthase, EC 4.1.99.12
   D-ribulose 5-phosphate(2-) -> 3,4-dihydroxy-2-butanone 4-phosphate + Formate + H+  (cytosol)
   Genes: 1154801.3.781_6.peg
   MetaNetX MNXR26412

2. riboflavin synthase, EC 2.5.1.9
   4-(1-D-Ribitylamino)-5-aminouracil + 3,4-dihydroxy-2-butanone 4-phosphate -> 6,7-Dimethyl-8-(1-D-ribityl)lumazine + 2 H2O + phosphate  (cytosol)
   Genes: 1154801.3.782_8.peg
   MetaNetX MNXR82301

3. riboflavin synthase, EC 2.5.1.9
   2 6,7-Dimethyl-8-(1-D-ribityl)lumazine -> 4-(1-D-Ribitylamino)-5-aminouracil + Riboflavin  (cytosol)
   Genes: 1154801.3.780_10.peg
   MetaNetX MNXR84099

4. Riboflavin Kinase, EC 2.7.1.26
   ATP + Riboflavin -> ADP + FMN + H+  (cytosol)
   Genes: 1154801.3.230_19_17.peg
   KEGG R00549; MetaNetX MNXR103429

5. FMN Adenylyltransferase, EC 2.7.7.2
   ATP + FMN + H+ -> FAD + Diphosphate  (cytosol)
   Genes: 1154801.3.230_19_17.peg
   Rhea 17240; KEGG R00161; MetaNetX MNXR95501

6. FMN reductase, EC 1.5.1.29
   FMN + H+ + NADH -> Reduced FMN + NAD+  (cytosol)
   Genes: WP_000673643.1 or WP_000766632.1
   MetaNetX MNXR69003

7. diaminohydroxyphosphoribosylaminopryrimidine deaminase (25drapp), EC 3.5.4.26
   2,5-Diamino-6-(ribosylamino)-4-(3H)-pyrimidinone 5-phosphate + H2O + H+ -> 5-Amino-6-(5-phosphoribosylamino)uracil + Ammonium  (cytosol)
   Genes: 1154801.3.779_2_5.peg

8. 5-amino-6-(5-phosphoribosylamino)uracil reductase, EC 1.1.1.193
   5-Amino-6-(5-phosphoribosylamino)uracil + H+ + NADPH -> 5-Amino-6-(5-phosphoribitylamino)uracil + NADP+  (cytosol)
   Genes: 1154801.3.779_2_5.peg
   MetaNetX MNXR745

9. pyrimidine phosphatase, EC 3.1.3.-
   5-Amino-6-(5-phosphoribitylamino)uracil + H2O -> 4-(1-D-Ribitylamino)-5-aminouracil + phosphate  (cytosol)
   MetaNetX MNXR4352

10. GTP cyclohydrolase II, EC 3.5.4.25
   GTP + 3 H2O -> 2,5-Diamino-6-hydroxy-4-(5-phosphoribosylamino)-pyrimidine + Formate + 2 H+ + Diphosphate  (cytosol)
   Genes: 1154801.3.781_6.peg
   MetaNetX MNXR2835

11. diaminohydroxyphosphoribosylaminopyrimidine deaminase, EC 3.5.4.26
   2,5-Diamino-6-hydroxy-4-(5-phosphoribosylamino)-pyrimidine + H2O + H+ -> 5-Amino-6-(5-phosphoribosylamino)uracil + Ammonium  (cytosol)
   Genes: SAG0043_RS117065 and SAG0043_RS117065
   MetaNetX MNXR82287

12. GTP diphosphokinase, EC 2.7.6.5
   ATP + GTP -> AMP + Guanosine 3-diphosphate 5-triphosphate + H+  (cytosol)
   Genes: SAG0043_RS114745 or (SAG0043_RS119370 or WP_000061342.1 or WP_000449636.1 or SAG0043_RS120165 or QOR44_RS09180)
   MetaNetX MNXR69192

13. 5-Nucleotidase (dTMP), EC 3.1.3.35, 3.1.3.5, 3.1.3.89
   H2O + NMN -> phosphate + N-Ribosylnicotinamide  (cytosol)
   Genes: SAG0043_RS119350
   MetaNetX MNXR15016

Genes: 1154801.3.779_2_5.peg, 1154801.3.781_6.peg, SAG0043_RS117065, 1154801.3.230_19_17.peg, WP_000673643.1, WP_000766632.1, SAG0043_RS114745, SAG0043_RS119370, WP_000061342.1, WP_000449636.1, SAG0043_RS120165, QOR44_RS09180, SAG0043_RS119350, 1154801.3.782_8.peg, 1154801.3.780_10.peg

Subsystem: Vitamin B2 metabolism